A KEGG organism pathway
Organism: Synechococcus sp. WH 8103 (Prokaryotes > Bacteria > Cyanobacteriota > Synechococcus)
Projected from a reference pathway through KEGG orthologs, so not all of it need apply to this organism.

[Reaction sequence 1]
1) Pyruvate + Thiamin diphosphate => 2-(alpha-Hydroxyethyl)thiamine diphosphate. Pyruvate + Thiamin diphosphate <=> 2-(alpha-Hydroxyethyl)thiamine diphosphate + CO2 (R00014, EC 1.2.4.1). Catalysed by pyruvate dehydrogenase E1 component subunit alpha: pdhA (SynWH8103_01847); pyruvate dehydrogenase E1 component subunit beta: SynWH8103_01190.
2) 2-(alpha-Hydroxyethyl)thiamine diphosphate + Enzyme N6-(lipoyl)lysine <=> [Dihydrolipoyllysine-residue acetyltransferase] S-acetyldihydrolipoyllysine + Thiamin diphosphate (R03270, EC 1.2.4.1). Catalysed by pyruvate dehydrogenase E1 component subunit alpha: pdhA; pyruvate dehydrogenase E1 component subunit beta: SynWH8103_01190.
3) [Dihydrolipoyllysine-residue acetyltransferase] S-acetyldihydrolipoyllysine <=> Acetyl-CoA + Enzyme N6-(dihydrolipoyl)lysine. Acetyl-CoA + Enzyme N6-(dihydrolipoyl)lysine <=> CoA + [Dihydrolipoyllysine-residue acetyltransferase] S-acetyldihydrolipoyllysine (R02569, EC 2.3.1.12). Catalysed by pyruvate dehydrogenase E2 component (dihydrolipoyllysine-residue acetyltransferase): pdhC_(aceF) (SynWH8103_00769).
Alternative to steps 1-3: Pyruvate => Acetyl-CoA. Pyruvate + CoA + NAD+ <=> Acetyl-CoA + CO2 + NADH + H+ (R00209, EC 1.2.1.104). Catalysed by pyruvate dehydrogenase E1 component subunit alpha: pdhA; pyruvate dehydrogenase E1 component subunit beta: SynWH8103_01190; dihydrolipoyl dehydrogenase: lpdA (SynWH8103_01858); pyruvate dehydrogenase E2 component (dihydrolipoyllysine-residue acetyltransferase): pdhC_(aceF).
4) Enzyme N6-(dihydrolipoyl)lysine <=> Enzyme N6-(lipoyl)lysine. Enzyme N6-(dihydrolipoyl)lysine + NAD+ <=> Enzyme N6-(lipoyl)lysine + NADH + H+ (R07618, EC 1.8.1.4). Catalysed by dihydrolipoyl dehydrogenase: lpdA.

[Further reactions]
Phosphoenolpyruvate => Oxaloacetate. Orthophosphate + Oxaloacetate <=> H2O + Phosphoenolpyruvate + CO2 (R00345, EC 4.1.1.31). Catalysed by phosphoenolpyruvate carboxylase: ppc (SynWH8103_02354).
Acetyl phosphate <=> Acetate. ATP + Acetate <=> ADP + Acetyl phosphate (R00315, EC 2.7.2.1). Catalysed by acetate kinase: ackA (SynWH8103_00173).
Phosphoenolpyruvate => Pyruvate. ATP + Pyruvate <=> ADP + Phosphoenolpyruvate (R00200, EC 2.7.1.40). Catalysed by pyruvate kinase: pyk (SynWH8103_01438).
Acetyl phosphate => Acetate. Acetyl phosphate + H2O <=> Acetate + Orthophosphate (R00317, EC 3.6.1.7). Catalysed by acylphosphatase: acyP (SynWH8103_00851).
Acetate <=> Acetyl adenylate. ATP + Acetate <=> Diphosphate + Acetyl adenylate (R00316, EC 6.2.1.1). Catalysed by acetyl-CoA synthetase: acs (SynWH8103_01144).
Acetyl adenylate <=> Acetyl-CoA. Acetyl adenylate + CoA <=> AMP + Acetyl-CoA (R00236, EC 6.2.1.1). Catalysed by acetyl-CoA synthetase: acs.
Acetyl-CoA => Malonyl-CoA. ATP + Acetyl-CoA + HCO3- <=> ADP + Orthophosphate + Malonyl-CoA (R00742, EC 6.4.1.2). Catalysed by acetyl-CoA carboxylase, biotin carboxylase subunit: accC (SynWH8103_00368); acetyl-CoA carboxylase carboxyl transferase subunit alpha: accA (SynWH8103_01987); acetyl-CoA carboxylase carboxyl transferase subunit beta: accD (SynWH8103_00899); acetyl-CoA carboxylase biotin carboxyl carrier protein: accB (SynWH8103_00034).
Acetyl-CoA => alpha-Isopropylmalate. alpha-Isopropylmalate + CoA <=> Acetyl-CoA + 3-Methyl-2-oxobutanoic acid + H2O (R01213, EC 2.3.3.13). Catalysed by 2-isopropylmalate synthase: leuA (SynWH8103_00831).
Phosphoenolpyruvate => Pyruvate. Nucleoside triphosphate + Pyruvate <=> NDP + Phosphoenolpyruvate (R02320, EC 2.7.1.40). Catalysed by pyruvate kinase: pyk.
(S)-Malate <=> Fumarate. (S)-Malate <=> Fumarate + H2O (R01082, EC 4.2.1.2). Catalysed by fumarate hydratase, class II: fumC (SynWH8103_00735).
(S)-Malate <=> Oxaloacetate. (S)-Malate + FAD <=> Oxaloacetate + FADH2 (R01257, EC 1.1.5.4). Catalysed by malate dehydrogenase (quinone): mqoA (SynWH8103_01933).
Acetaldehyde <=> Acetate. Acetaldehyde + NAD+ + H2O <=> Acetate + NADH + H+ (R00710, EC 1.2.1.3). Catalysed by aldehyde dehydrogenase (NAD+): ALDH (SynWH8103_02238).
(R)-S-Lactoylglutathione <=> Methylglyoxal. (R)-S-Lactoylglutathione <=> Glutathione + Methylglyoxal (R02530, EC 4.4.1.5). Catalysed by lactoylglutathione lyase: gloA (SynWH8103_02695).

Name of this pathway: Pyruvate metabolism - Synechococcus sp. WH 8103
KEGG pathway synw00620
Class: Metabolism > Carbohydrate metabolism

[Modules complete in this genome]
Pyruvate oxidation, pyruvate => acetyl-CoA (M00307)
